Cardiolipin Biosynthesis CL(a-13:0/a-25:0/i-19:0/i-16:0) (SMP0045178, PW046082)

Organism: Homo sapiens
Category: Disease

Summary:
Cardiolipin (CL) is an important component of the inner mitochondrial membrane where it constitutes about 20% of the total lipid composition. It is essential for the optimal function of numerous enzymes that are involved in mitochondrial energy metabolism. (Wikipedia) Cardiolipin biosynthesis occurs mainly in the mitochondria, but there also exists an alternative synthesis route for CDP-diacylglycerol that takes place in the endoplasmic reticulum. This second route may supplement this pathway. All membrane-localized enzymes are coloured dark green in the image. First, dihydroxyacetone phosphate (or glycerone phosphate) from glycolysis is used by the cytosolic enzyme glycerol-3-phosphate dehydrogenase [NAD(+)] to synthesize sn-glycerol 3-phosphate. Second, the mitochondrial outer membrane enzyme glycerol-3-phosphate acyltransferase esterifies an acyl-group to the sn-1 position of sn-glycerol 3-phosphate to form 1-acyl-sn-glycerol 3-phosphate (lysophosphatidic acid or LPA). Third, the enzyme 1-acyl-sn-glycerol-3-phosphate acyltransferase converts LPA into phosphatidic acid (PA or 1,2-diacyl-sn-glycerol 3-phosphate) by esterifying an acyl-group to the sn-2 position of the glycerol backbone. PA is then transferred to the inner mitochondrial membrane to continue cardiolipin synthesis. Fourth, magnesium-dependent phosphatidate cytidylyltransferase catalyzes the conversion of PA into CDP-diacylglycerol. Fifth, CDP-diacylglycerol--glycerol-3-phosphate 3-phosphatidyltransferase synthesizes phosphatidylglycerophosphate (PGP). Sixth, phosphatidylglycerophosphatase and protein-tyrosine phosphatase dephosphorylates PGP to form phosphatidylglycerol (PG). Last, cardiolipin synthase catalyzes the synthesis of cardiolipin by transferring a phosphatidyl group from a second CDP-diacylglycerol to PG. It requires a divalent metal cation cofactor. Newly synthesized cardiolipins undergo remodeling, a process carried out by the enzyme tafazzin. A mutated tafazzin gene disrupts this post-synthetic remodeling and causes Barth syndrome (BTHS), an X-linked human disease (PMID: 16973164). BTHS patients seem to lack acyl specificity and consequently, many potential cardiolipin species can exist (PMID: 16226238).

Reactions:
1. NADH + Dihydroxyacetone phosphate + Hydrogen Ion => NAD + Glycerol 3-phosphate; enzyme: Glycerol-3-phosphate dehydrogenase [NAD(+)], cytoplasmic (GPD1)
2. Anteisotridecanoyl-CoA + Glycerol 3-phosphate => Coenzyme A + LPA(a-13:0/0:0); enzyme: Glycerol-3-phosphate acyltransferase 1, mitochondrial (GPAM)
3. Anteisopentacosanoyl-CoA + LPA(a-13:0/0:0) => Coenzyme A + PA(a-13:0/a-25:0); enzyme: 1-acyl-sn-glycerol-3-phosphate acyltransferase epsilon (AGPAT5)
4. Cytidine triphosphate + PA(a-13:0/a-25:0) => CDP-DG(a-13:0/a-25:0) + Pyrophosphate; enzyme: Phosphatidate cytidylyltransferase 2 (CDS2); EC 2.7.7.41
5. CDP-DG(a-13:0/a-25:0) + Glycerol 3-phosphate => PGP(a-13:0/a-25:0) + Cytidine monophosphate; enzyme: CDP-diacylglycerol--glycerol-3-phosphate 3-phosphatidyltransferase, mitochondrial (PGS1); EC 2.7.8.5
6. PGP(a-13:0/a-25:0) + Water => PG(a-13:0/a-25:0) + Phosphate; enzyme: Phosphatidylglycerophosphatase and protein-tyrosine phosphatase 1 (PTPMT1)
7. CDP-DG(i-19:0/i-16:0) + PG(a-13:0/a-25:0) => Cytidine monophosphate + CL(a-13:0/a-25:0/i-19:0/i-16:0); enzyme: Cardiolipin synthase (CRLS1)

Linked pathways:
Glycolysis via Dihydroxyacetone phosphate

Proteins:
Phosphatidate cytidylyltransferase 2 (CDS2, O95674); Cardiolipin synthase (CRLS1, Q9UJA2); CDP-diacylglycerol--glycerol-3-phosphate 3-phosphatidyltransferase, mitochondrial (PGS1, Q32NB8); Glycerol-3-phosphate acyltransferase 1, mitochondrial (GPAM, Q9HCL2); Glycerol-3-phosphate dehydrogenase [NAD(+)], cytoplasmic (GPD1, P21695); Phosphatidylglycerophosphatase and protein-tyrosine phosphatase 1 (PTPMT1, Q8WUK0); 1-acyl-sn-glycerol-3-phosphate acyltransferase epsilon (AGPAT5, Q9NUQ2)

Metabolites:
Anteisopentacosanoyl-CoA; Anteisotridecanoyl-CoA; CDP-DG(a-13:0/a-25:0); CDP-DG(i-19:0/i-16:0); CL(a-13:0/a-25:0/i-19:0/i-16:0); Coenzyme A; Cytidine monophosphate; Cytidine triphosphate; Dihydroxyacetone phosphate; Glycerol 3-phosphate; Hydrogen Ion; LPA(a-13:0/0:0); NAD; NADH; PA(a-13:0/a-25:0); PG(a-13:0/a-25:0); PGP(a-13:0/a-25:0); Phosphate; Pyrophosphate; Water

References:
PMID 16678169, PMID 21173190, PMID 22409430, PMID 18238778, PMID 16460752, PMID 24549054, PMID 7772607, PMID 14702039, PMID 17974005